# Cardiolipin Biosynthesis CL(18:1(9Z)/16:1(9Z)/18:1(9Z)/22:6(4Z,7Z,10Z,13Z,16Z,19Z)) (SMP0079128, PW080144)

Organism: Bos taurus
Category: Metabolite Pathway / Metabolic
Propagated by homology from SMP0028930

## Description
Cardiolipin (CL) is an important component of the inner mitochondrial membrane where it constitutes about 20% of the total lipid composition. It is essential for the optimal function of numerous enzymes that are involved in mitochondrial energy metabolism. (Wikipedia) Cardiolipin biosynthesis occurs mainly in the mitochondria, but there also exists an alternative synthesis route for CDP-diacylglycerol that takes place in the endoplasmic reticulum. This second route may supplement this pathway. All membrane-localized enzymes are coloured dark green in the image. First, dihydroxyacetone phosphate (or glycerone phosphate) from glycolysis is used by the cytosolic enzyme glycerol-3-phosphate dehydrogenase [NAD(+)] to synthesize sn-glycerol 3-phosphate. Second, the mitochondrial outer membrane enzyme glycerol-3-phosphate acyltransferase esterifies an acyl-group to the sn-1 position of sn-glycerol 3-phosphate to form 1-acyl-sn-glycerol 3-phosphate (lysophosphatidic acid or LPA). Third, the enzyme 1-acyl-sn-glycerol-3-phosphate acyltransferase converts LPA into phosphatidic acid (PA or 1,2-diacyl-sn-glycerol 3-phosphate) by esterifying an acyl-group to the sn-2 position of the glycerol backbone. PA is then transferred to the inner mitochondrial membrane to continue cardiolipin synthesis. Fourth, magnesium-dependent phosphatidate cytidylyltransferase catalyzes the conversion of PA into CDP-diacylglycerol. Fifth, CDP-diacylglycerol--glycerol-3-phosphate 3-phosphatidyltransferase synthesizes phosphatidylglycerophosphate (PGP). Sixth, phosphatidylglycerophosphatase and protein-tyrosine phosphatase dephosphorylates PGP to form phosphatidylglycerol (PG). Last, cardiolipin synthase catalyzes the synthesis of cardiolipin by transferring a phosphatidyl group from a second CDP-diacylglycerol to PG. It requires a divalent metal cation cofactor.

## Reactions
1. NADH + Dihydroxyacetone phosphate + Hydrogen Ion => NAD + Glycerol 3-phosphate; catalyst: Glycerol-3-phosphate dehydrogenase [NAD(+)], cytoplasmic (GPD1)
2. Oleoyl-CoA + Glycerol 3-phosphate => Coenzyme A + LPA(18:1(9Z)/0:0); catalyst: Dihydroxyacetone phosphate acyltransferase (GNPAT)
3. LPA(18:1(9Z)/0:0) + Palmitoleyl-CoA => Coenzyme A + PA(18:1(9Z)/16:1(9Z)); catalyst: 1-acyl-sn-glycerol-3-phosphate acyltransferase delta (AGPAT4)
4. Transport: PA(18:1(9Z)/16:1(9Z)) [Mitochondrial Outer Membrane] => PA(18:1(9Z)/16:1(9Z)) [Mitochondrial Inner Membrane]
5. PA(18:1(9Z)/16:1(9Z)) + Cytidine triphosphate => CDP-DG(18:1(9Z)/16:1(9Z)) + Pyrophosphate; catalyst: Phosphatidate cytidylyltransferase 2 (CDS2); EC 2.7.7.41
6. CDP-DG(18:1(9Z)/16:1(9Z)) + Glycerol 3-phosphate => Cytidine monophosphate + PGP(18:1(9Z)/16:1(9Z)); catalyst: CDP-diacylglycerol--glycerol-3-phosphate 3-phosphatidyltransferase, mitochondrial (PGS1); EC 2.7.8.5
7. PGP(18:1(9Z)/16:1(9Z)) + Water => PG(18:1(9Z)/16:1(9Z)) + Phosphate; catalyst: Protein tyrosine phosphatase, mitochondrial 1 (PTPMT1)
8. CDP-DG(18:1(9Z)/22:6(4Z,7Z,10Z,13Z,16Z,19Z)) + PG(18:1(9Z)/16:1(9Z)) => Cytidine monophosphate + CL(18:1(9Z)/16:1(9Z)/18:1(9Z)/22:6(4Z,7Z,10Z,13Z,16Z,19Z)); catalyst: CRLS1 protein (CRLS1)

## Linked pathways
Glycolysis via Dihydroxyacetone phosphate

## Proteins
Glycerol-3-phosphate dehydrogenase [NAD(+)], cytoplasmic (GPD1, Q5EA88); Phosphatidate cytidylyltransferase 2 (CDS2, A0JNC1); Dihydroxyacetone phosphate acyltransferase (GNPAT, A4IF87); CDP-diacylglycerol--glycerol-3-phosphate 3-phosphatidyltransferase, mitochondrial (PGS1, Q2KJ28); CRLS1 protein (CRLS1, A5PJS7); Protein tyrosine phosphatase, mitochondrial 1 (PTPMT1, Q2NKZ7); 1-acyl-sn-glycerol-3-phosphate acyltransferase delta (AGPAT4, Q5E9R2)

## Metabolites
CDP-DG(18:1(9Z)/16:1(9Z)); CDP-DG(18:1(9Z)/22:6(4Z,7Z,10Z,13Z,16Z,19Z)); CL(18:1(9Z)/16:1(9Z)/18:1(9Z)/22:6(4Z,7Z,10Z,13Z,16Z,19Z)); Coenzyme A; Cytidine monophosphate; Cytidine triphosphate; Dihydroxyacetone phosphate; Glycerol 3-phosphate; Hydrogen Ion; LPA(18:1(9Z)/0:0); NAD; NADH; Oleoyl-CoA; PA(18:1(9Z)/16:1(9Z)); PG(18:1(9Z)/16:1(9Z)); PGP(18:1(9Z)/16:1(9Z)); Palmitoleyl-CoA; Phosphate; Pyrophosphate; Water

## References
PMID 22409430, PMID 16305752, PMID 19393038